A KEGG organism pathway
Organism: Achromobacter xylosoxidans NH44784-1996 (Prokaryotes > Bacteria > Betaproteobacteria > Achromobacter)
Derived from the reference map by orthology, which does not show that the pathway is active here.

[Reaction sequence 1]
(1) L-Valine <=> 3-Methyl-2-oxobutanoic acid. L-Valine + 2-Oxoglutarate <=> 3-Methyl-2-oxobutanoic acid + L-Glutamate (R01214, EC 2.6.1.42). Catalysed by branched-chain amino acid aminotransferase: NH44784_005661, NH44784_011201.
(2) 3-Methyl-2-oxobutanoic acid => 2-Dehydropantoate. 5,10-Methylenetetrahydrofolate + 3-Methyl-2-oxobutanoic acid + H2O <=> Tetrahydrofolate + 2-Dehydropantoate (R01226, EC 2.1.2.11). Catalysed by 3-methyl-2-oxobutanoate hydroxymethyltransferase: NH44784_019231.
(3) 2-Dehydropantoate <=> (R)-Pantoate. (R)-Pantoate + NADP+ <=> 2-Dehydropantoate + NADPH + H+ (R02472, EC 1.1.1.169). Catalysed by 2-dehydropantoate 2-reductase: NH44784_021521.
(4) New starting compound: L-Aspartate => beta-Alanine. L-Aspartate <=> beta-Alanine + CO2 (R00489, EC 4.1.1.11). Catalysed by aspartate 1-decarboxylase: NH44784_037321.
(5) (R)-Pantoate + beta-Alanine => Pantothenate. ATP + (R)-Pantoate + beta-Alanine <=> AMP + Diphosphate + Pantothenate (R02473, EC 6.3.2.1). Catalysed by pantoate--beta-alanine ligase: NH44784_016291.

[Reaction sequence 2]
(1) Pantothenate => D-4'-Phosphopantothenate. ATP + Pantothenate <=> ADP + D-4'-Phosphopantothenate (R03018, EC 2.7.1.33). Catalysed by type III pantothenate kinase: NH44784_023861.
(2) D-4'-Phosphopantothenate => (R)-4'-Phosphopantothenoyl-L-cysteine. CTP + D-4'-Phosphopantothenate + L-Cysteine <=> CMP + Diphosphate + (R)-4'-Phosphopantothenoyl-L-cysteine (R04231, EC 6.3.2.5). Catalysed by phosphopantothenoylcysteine decarboxylase / phosphopantothenate---cysteine ligase: NH44784_055921.
(3) (R)-4'-Phosphopantothenoyl-L-cysteine => Pantetheine 4'-phosphate. (R)-4'-Phosphopantothenoyl-L-cysteine <=> Pantetheine 4'-phosphate + CO2 (R03269, EC 4.1.1.36). Catalysed by phosphopantothenoylcysteine decarboxylase / phosphopantothenate---cysteine ligase: NH44784_055921.
(4) Pantetheine 4'-phosphate <=> Dephospho-CoA. ATP + Pantetheine 4'-phosphate <=> Diphosphate + Dephospho-CoA (R03035, EC 2.7.7.3). Catalysed by pantetheine-phosphate adenylyltransferase: NH44784_030091.
(5) Dephospho-CoA => CoA. ATP + Dephospho-CoA <=> ADP + CoA (R00130, EC 2.7.1.24). Catalysed by dephospho-CoA kinase: NH44784_016251.

[Further reactions]
3-Aminopropanal => beta-Alanine. 3-Aminopropanal + NAD+ + H2O <=> beta-Alanine + NADH + H+ (R00904, EC 1.2.1.3). Catalysed by aldehyde dehydrogenase (NAD+): NH44784_041661.
CoA + Apo-[acyl-carrier protein] => Acyl-carrier protein + Adenosine 3',5'-bisphosphate. CoA + Apo-[acyl-carrier protein] <=> Adenosine 3',5'-bisphosphate + Acyl-carrier protein (R01625, EC 2.7.8.7, 2.7.8.-). Catalysed by holo-[acyl-carrier protein] synthase: NH44784_063641; 4'-phosphopantetheinyl transferase: NH44784_039741.
Pyruvate => (S)-2-Acetolactate. (S)-2-Acetolactate + CO2 <=> 2 Pyruvate (R00226, EC 2.2.1.6). Catalysed by acetolactate synthase I/II/III large subunit: NH44784_007521, NH44784_013281, NH44784_021401, NH44784_031171, NH44784_035031, NH44784_035201, NH44784_038821, NH44784_050111; acetolactate synthase I/III small subunit: NH44784_007511.
(S)-2-Acetolactate => (R)-2,3-Dihydroxy-3-methylbutanoate. (R)-2,3-Dihydroxy-3-methylbutanoate + NADP+ <=> (S)-2-Acetolactate + NADPH + H+ (R04439, EC 1.1.1.86). Catalysed by ketol-acid reductoisomerase: NH44784_007501.
(R)-2,3-Dihydroxy-3-methylbutanoate => 3-Methyl-2-oxobutanoic acid. (R)-2,3-Dihydroxy-3-methylbutanoate <=> 3-Methyl-2-oxobutanoic acid + H2O (R04441, EC 4.2.1.9). Catalysed by dihydroxy-acid dehydratase: NH44784_013621, NH44784_026991.
3-Ureidopropionate => beta-Alanine. 3-Ureidopropionate + H2O <=> beta-Alanine + CO2 + Ammonia (R00905, EC 3.5.1.6). Catalysed by beta-ureidopropionase / N-carbamoyl-L-amino-acid hydrolase: NH44784_004381, NH44784_028651, NH44784_038811, NH44784_040141.
Pantetheine => Pantetheine 4'-phosphate. ATP + Pantetheine <=> ADP + Pantetheine 4'-phosphate (R02971, EC 2.7.1.33). Catalysed by type III pantothenate kinase: NH44784_023861.
N-((R)-Pantothenoyl)-L-cysteine => (R)-4'-Phosphopantothenoyl-L-cysteine. ATP + N-((R)-Pantothenoyl)-L-cysteine <=> ADP + (R)-4'-Phosphopantothenoyl-L-cysteine (R04391, EC 2.7.1.33). Catalysed by type III pantothenate kinase: NH44784_023861.

The pathway described above: Pantothenate and CoA biosynthesis - Achromobacter xylosoxidans NH44784-1996
KEGG pathway axo00770
Class: Metabolism > Metabolism of cofactors and vitamins

[Modules complete in this genome]
Valine/isoleucine biosynthesis, pyruvate => valine / 2-oxobutanoate => isoleucine (M00019)
Pantothenate biosynthesis, valine/L-aspartate => pantothenate (M00119)
Coenzyme A biosynthesis, pantothenate => CoA (M00120)
